Pathway: Homologous recombination - Chlamydia trachomatis L2b/LST
KEGG pathway ctrl03440
Organism: Chlamydia trachomatis L2b/LST (Prokaryotes > Bacteria > Chlamydiota > Chlamydia)
Projected from a reference pathway through KEGG orthologs, so not all of it need apply to this organism.
Class: Genetic Information Processing > Replication and repair

## Genes
  L2BLST_00466: ssDNA exonuclease RecJ [K07462; EC 3.1.-.-]
  L2BLST_00046: single-stranded DNA-binding protein [K03111]
  L2BLST_00077: recombination protein F [K03629]
  L2BLST_00491: DNA repair protein RecO [K03584]
  L2BLST_00245: recombination protein RecR [K06187]
  L2BLST_00682: recombinase A [K03553]
  L2BLST_00526: Holliday junction DNA helicase RuvA [K03550]
  L2BLST_00042: Holliday junction DNA helicase RuvB [K03551; EC 5.6.2.4]
  L2BLST_00527: Holliday junction resolvase [K01159; EC 3.1.21.10]
  L2BLST_00671: exonuclease V subunit beta [K03582; EC 3.1.11.5]
  L2BLST_00672: Exonuclease V gamma subunit [K03583; EC 3.1.11.5]
  L2BLST_00035: exonuclease V subunit alpha [K03581; EC 3.1.11.5]
  L2BLST_00684: exonuclease V subunit alpha [K03581; EC 3.1.11.5]
  L2BLST_00572: DNA polymerase III subunit alpha [K02337; EC 2.7.7.7]
  L2BLST_00078: DNA polymerase III subunit beta [K02338; EC 2.7.7.7]
  L2BLST_00188: DNA polymerase III subunit delta' [K02343; EC 2.7.7.7]
  L2BLST_00344: DNA polymerase III subunits gamma and tau [K02343; EC 2.7.7.7]
  L2BLST_00049: hypothetical protein [K02340; EC 2.7.7.7]
  L2BLST_00266: DNA polymerase III subunit epsilon [K02342; EC 2.7.7.7]
  L2BLST_00562: DNA polymerase III subunit epsilon [K02342; EC 2.7.7.7]
  L2BLST_00826: primosome assembly protein PriA [K04066; EC 5.6.2.4]
